Pathway: Viral life cycle - HIV-1 - Pseudomonas fluorescens UK4
KEGG pathway pfn03250
Organism: Pseudomonas fluorescens UK4 (Prokaryotes > Bacteria > other Gammaproteobacteria > Pseudomonas)
Derived from the reference map by orthology, which does not show that the pathway is active here.
Class: Genetic Information Processing > Information processing in viruses

## Genes
  HZ99_25395: peptidylprolyl isomerase [K03767; EC 5.2.1.8]
